One subsystem of SRR9206028.asm1 (Gibbons-Lab/2021_microbiome_course_data), a genome-scale metabolic model of an organism or community that the file does not name: 226 reactions and 83 genes (part 2 of 2).
The model file names no subsystems; reactions are grouped by the subsystem or pathway that their identifiers have in BiGG, VMH, KEGG or MetaCyc, so a group may be only a fragment of its pathway.

120. Nitrogen exchange, diffusion (periplasm)
   Nitrogen [periplasm] <-> Nitrogen [cytosol]
   MetaNetX MNXR101799

121. Ammonia transport out via proton antiport
   H+ [periplasm] + Ammonium [cytosol] -> H+ [cytosol] + Ammonium [periplasm]
   Genes: k141_105_88

122. Nitrate transport via ABC system (periplasm), EC 3.6.3.26
   ATP [cytosol] + H2O [cytosol] + Nitrate [periplasm] -> ADP [cytosol] + H+ [cytosol] + Nitrate [cytosol] + Phosphate [cytosol]
   Genes: k141_27_59 or k141_55_22 or k141_66_327
   Rhea 13181, 13182; MetaNetX MNXR101991

123. Nitrate transport in via proton symport (periplasm)
   H+ [periplasm] + Nitrate [periplasm] -> H+ [cytosol] + Nitrate [cytosol]
   Genes: k141_66_51
   MetaNetX MNXR101993

124. Phosphatidate transport via ABC system (n-C12:0, periplasm)
   ATP [cytosol] + H2O [cytosol] + 1,2-didodecanoyl-sn-glycerol 3-phosphate [cytosol] -> ADP [cytosol] + H+ [cytosol] + 1,2-didodecanoyl-sn-glycerol 3-phosphate [periplasm] + Phosphate [cytosol]
   Genes: k141_115_45
   MetaNetX MNXR102304

125. Phosphatidate transport via ABC system (n-C14:0, periplasm)
   ATP [cytosol] + H2O [cytosol] + 1,2-ditetradecanoyl-sn-glycerol 3-phosphate [cytosol] -> ADP [cytosol] + H+ [cytosol] + 1,2-ditetradecanoyl-sn-glycerol 3-phosphate [periplasm] + Phosphate [cytosol]
   Genes: k141_115_45
   MetaNetX MNXR102305

126. Phosphatidate transport via ABC system (n-C14:1, periplasm)
   ATP [cytosol] + H2O [cytosol] + 1,2-ditetradec-7-enoyl-sn-glycerol 3-phosphate [cytosol] -> ADP [cytosol] + H+ [cytosol] + 1,2-ditetradec-7-enoyl-sn-glycerol 3-phosphate [periplasm] + Phosphate [cytosol]
   Genes: k141_115_45
   MetaNetX MNXR102306

127. Phosphatidate transport via ABC system (n-C16:0, periplasm)
   ATP [cytosol] + H2O [cytosol] + 1,2-dihexadecanoyl-sn-glycerol 3-phosphate [cytosol] -> ADP [cytosol] + H+ [cytosol] + 1,2-dihexadecanoyl-sn-glycerol 3-phosphate [periplasm] + Phosphate [cytosol]
   Genes: k141_115_45
   MetaNetX MNXR102307

128. Phosphatidate transport via ABC system (n-C16:1, periplasm)
   ATP [cytosol] + H2O [cytosol] + 1,2-dihexadec-9-enoyl-sn-glycerol 3-phosphate [cytosol] -> ADP [cytosol] + H+ [cytosol] + 1,2-dihexadec-9-enoyl-sn-glycerol 3-phosphate [periplasm] + Phosphate [cytosol]
   Genes: k141_115_45
   MetaNetX MNXR102308

129. Phosphatidate transport via ABC system (n-C18:0, periplasm)
   ATP [cytosol] + H2O [cytosol] + 1,2-dioctadecanoyl-sn-glycerol 3-phosphate [cytosol] -> ADP [cytosol] + H+ [cytosol] + 1,2-dioctadecanoyl-sn-glycerol 3-phosphate [periplasm] + Phosphate [cytosol]
   Genes: k141_115_45
   MetaNetX MNXR102309

130. Phosphatidate transport via ABC system (n-C18:1, periplasm)
   ATP [cytosol] + H2O [cytosol] + 1,2-dioctadec-11-enoyl-sn-glycerol 3-phosphate [cytosol] -> ADP [cytosol] + H+ [cytosol] + 1,2-dioctadec-11-enoyl-sn-glycerol 3-phosphate [periplasm] + Phosphate [cytosol]
   Genes: k141_115_45
   MetaNetX MNXR102310

131. Phosphatidylethanolamine transport via ABC system (n-C12:0, periplasm)
   ATP [cytosol] + H2O [cytosol] + Phosphatidylethanolamine (didodecanoyl, n-C12:0) [cytosol] -> ADP [cytosol] + H+ [cytosol] + Phosphatidylethanolamine (didodecanoyl, n-C12:0) [periplasm] + Phosphate [cytosol]
   Genes: k141_115_45
   MetaNetX MNXR102441

132. Phosphatidylethanolamine transport via ABC system (n-C14:0, periplasm)
   ATP [cytosol] + H2O [cytosol] + Phosphatidylethanolamine (ditetradecanoyl, n-C14:0) [cytosol] -> ADP [cytosol] + H+ [cytosol] + Phosphatidylethanolamine (ditetradecanoyl, n-C14:0) [periplasm] + Phosphate [cytosol]
   Genes: k141_115_45
   MetaNetX MNXR102442

133. Phosphatidylethanolamine transport via ABC system (n-C14:1, periplasm)
   ATP [cytosol] + H2O [cytosol] + Phosphatidylethanolamine (ditetradec-7-enoyl, n-C14:1) [cytosol] -> ADP [cytosol] + H+ [cytosol] + Phosphatidylethanolamine (ditetradec-7-enoyl, n-C14:1) [periplasm] + Phosphate [cytosol]
   Genes: k141_115_45
   MetaNetX MNXR102443

134. Phosphatidylethanolamine transport via ABC system (n-C16:1, periplasm)
   ATP [cytosol] + H2O [cytosol] + Phosphatidylethanolamine (dihexadec-9enoyl, n-C16:1) [cytosol] -> ADP [cytosol] + H+ [cytosol] + Phosphatidylethanolamine (dihexadec-9enoyl, n-C16:1) [periplasm] + Phosphate [cytosol]
   Genes: k141_115_45
   MetaNetX MNXR102445

135. Phosphatidylethanolamine transport via ABC system (n-C18:0, periplasm)
   ATP [cytosol] + H2O [cytosol] + Phosphatidylethanolamine (dioctadecanoyl, n-C18:0) [cytosol] -> ADP [cytosol] + H+ [cytosol] + Phosphatidylethanolamine (dioctadecanoyl, n-C18:0) [periplasm] + Phosphate [cytosol]
   Genes: k141_115_45
   MetaNetX MNXR102450

136. Phosphatidylethanolamine transport via ABC system (n-C18:1, periplasm)
   ATP [cytosol] + H2O [cytosol] + Phosphatidylethanolamine (dioctadec-11-enoyl, n-C18:1) [cytosol] -> ADP [cytosol] + H+ [cytosol] + Phosphatidylethanolamine (dioctadec-11-enoyl, n-C18:1) [periplasm] + Phosphate [cytosol]
   Genes: k141_115_45
   MetaNetX MNXR102459

137. Phosphatidylglycerol transport via ABC system (n-C12:0, periplasm)
   ATP [cytosol] + H2O [cytosol] + Phosphatidylglycerol (didodecanoyl, n-C12:0) [cytosol] -> ADP [cytosol] + H+ [cytosol] + Phosphatidylglycerol (didodecanoyl, n-C12:0) [periplasm] + Phosphate [cytosol]
   Genes: k141_115_45
   MetaNetX MNXR102516

138. Phosphatidylglycerol transport via ABC system (n-C14:0, periplasm)
   ATP [cytosol] + H2O [cytosol] + Phosphatidylglycerol (ditetradecanoyl, n-C14:0) [cytosol] -> ADP [cytosol] + H+ [cytosol] + Phosphatidylglycerol (ditetradecanoyl, n-C14:0) [periplasm] + Phosphate [cytosol]
   Genes: k141_115_45
   MetaNetX MNXR102517

139. Phosphatidylglycerol transport via ABC system (n-C14:1, periplasm)
   ATP [cytosol] + H2O [cytosol] + Phosphatidylglycerol (ditetradec-7-enoyl, n-C14:1) [cytosol] -> ADP [cytosol] + H+ [cytosol] + Phosphatidylglycerol (ditetradec-7-enoyl, n-C14:1) [periplasm] + Phosphate [cytosol]
   Genes: k141_115_45
   MetaNetX MNXR102518

140. Phosphatidylglycerol transport via ABC system (n-C16:0, periplasm)
   ATP [cytosol] + H2O [cytosol] + Phosphatidylglycerol (dihexadecanoyl, n-C16:0) [cytosol] -> ADP [cytosol] + H+ [cytosol] + Phosphatidylglycerol (dihexadecanoyl, n-C16:0) [periplasm] + Phosphate [cytosol]
   Genes: k141_115_45
   MetaNetX MNXR102519

141. Phosphatidylglycerol transport via ABC system (n-C16:1, periplasm)
   ATP [cytosol] + H2O [cytosol] + Phosphatidylglycerol (dihexadec-9-enoyl, n-C16:1) [cytosol] -> ADP [cytosol] + H+ [cytosol] + Phosphatidylglycerol (dihexadec-9-enoyl, n-C16:1) [periplasm] + Phosphate [cytosol]
   Genes: k141_115_45
   MetaNetX MNXR102520

142. Phosphatidylglycerol transport via ABC system (n-C18:0, periplasm)
   ATP [cytosol] + H2O [cytosol] + Phosphatidylglycerol (dioctadecanoyl, n-C18:0) [cytosol] -> ADP [cytosol] + H+ [cytosol] + Phosphatidylglycerol (dioctadecanoyl, n-C18:0) [periplasm] + Phosphate [cytosol]
   Genes: k141_115_45
   MetaNetX MNXR102521

143. Phosphatidylglycerol transport via ABC system (n-C18:1, periplasm)
   ATP [cytosol] + H2O [cytosol] + Phosphatidylglycerol (dioctadec-11-enoyl, n-C18:1) [cytosol] -> ADP [cytosol] + H+ [cytosol] + Phosphatidylglycerol (dioctadec-11-enoyl, n-C18:1) [periplasm] + Phosphate [cytosol]
   Genes: k141_115_45
   MetaNetX MNXR102524

144. Phosphatidylglycerophosphate transport via ABC system (n-C12:0, periplasm)
   ATP [cytosol] + H2O [cytosol] + Phosphatidylglycerophosphate (didodecanoyl, n-C12:0) [cytosol] -> ADP [cytosol] + H+ [cytosol] + Phosphatidylglycerophosphate (didodecanoyl, n-C12:0) [periplasm] + Phosphate [cytosol]
   Genes: k141_115_45
   MetaNetX MNXR102550

145. Phosphatidylglycerophosphate transport via ABC system (n-C14:0, periplasm)
   ATP [cytosol] + H2O [cytosol] + Phosphatidylglycerophosphate (ditetradecanoyl, n-C14:0) [cytosol] -> ADP [cytosol] + H+ [cytosol] + Phosphatidylglycerophosphate (ditetradecanoyl, n-C14:0) [periplasm] + Phosphate [cytosol]
   Genes: k141_115_45
   MetaNetX MNXR102551

146. Phosphatidylglycerophosphate transport via ABC system (n-C14:1, periplasm)
   ATP [cytosol] + H2O [cytosol] + Phosphatidylglycerophosphate (ditetradec-7-enoyl, n-C14:1) [cytosol] -> ADP [cytosol] + H+ [cytosol] + Phosphatidylglycerophosphate (ditetradec-7-enoyl, n-C14:1) [periplasm] + Phosphate [cytosol]
   Genes: k141_115_45
   MetaNetX MNXR102552

147. Phosphatidylglycerophosphate transport via ABC system (n-C16:0, periplasm)
   ATP [cytosol] + H2O [cytosol] + Phosphatidylglycerophosphate (dihexadecanoyl, n-C16:0) [cytosol] -> ADP [cytosol] + H+ [cytosol] + Phosphatidylglycerophosphate (dihexadecanoyl, n-C16:0) [periplasm] + Phosphate [cytosol]
   Genes: k141_115_45
   MetaNetX MNXR102553

148. Phosphatidylglycerophosphate transport via ABC system (n-C16:1, periplasm)
   ATP [cytosol] + H2O [cytosol] + Phosphatidylglycerophosphate (dihexadec-9-enoyl, n-C16:1) [cytosol] -> ADP [cytosol] + H+ [cytosol] + Phosphatidylglycerophosphate (dihexadec-9-enoyl, n-C16:1) [periplasm] + Phosphate [cytosol]
   Genes: k141_115_45
   MetaNetX MNXR102554

149. Phosphatidylglycerophosphate transport via ABC system (n-C18:0, periplasm)
   ATP [cytosol] + H2O [cytosol] + Phosphatidylglycerophosphate (dioctadecanoyl, n-C18:0) [cytosol] -> ADP [cytosol] + H+ [cytosol] + Phosphatidylglycerophosphate (dioctadecanoyl, n-C18:0) [periplasm] + Phosphate [cytosol]
   Genes: k141_115_45
   MetaNetX MNXR102555

150. Phosphatidylglycerophosphate transport via ABC system (n-C18:1, periplasm)
   ATP [cytosol] + H2O [cytosol] + Phosphatidylglycerophosphate (dioctadec-11-enoyl, n-C18:1) [cytosol] -> ADP [cytosol] + H+ [cytosol] + Phosphatidylglycerophosphate (dioctadec-11-enoyl, n-C18:1) [periplasm] + Phosphate [cytosol]
   Genes: k141_115_45
   MetaNetX MNXR102558

151. Phosphate transport in via three Na+ symporter (periplasm)
   3 Sodium [periplasm] + Phosphate [periplasm] -> 3 Sodium [cytosol] + Phosphate [cytosol]
   Genes: k141_18_63
   MetaNetX MNXR102874

152. Inorganic diphosphatase (one proton translocation) (periplasm), EC 3.6.1.1
   H2O [cytosol] + Diphosphate [cytosol] -> H+ [periplasm] + 2 Phosphate [cytosol]
   Genes: k141_115_75
   Rhea 24576, 24577; KEGG R00004; MetaNetX MNXR100808

153. L-Prolinylglycine (Pro-Gly) transport via ABC system (periplasm)
   ATP [cytosol] + H2O [cytosol] + L-Prolinylglycine [periplasm] -> ADP [cytosol] + H+ [cytosol] + Phosphate [cytosol] + L-Prolinylglycine [cytosol]
   Genes: k141_55_22
   MetaNetX MNXR103190

154. L-proline transport via ABC system (periplasm)
   ATP [cytosol] + H2O [cytosol] + L-Proline [periplasm] -> ADP [cytosol] + H+ [cytosol] + Phosphate [cytosol] + L-Proline [cytosol]
   Genes: k141_18_37 or k141_30_7 or k141_62_7 or (k141_62_6 and k141_62_7)
   Rhea 29815, 29816; MetaNetX MNXR103210

155. Putrescine transport via ABC system (periplasm), EC 3.6.3.31
   ATP [cytosol] + H2O [cytosol] + Putrescine [periplasm] -> ADP [cytosol] + H+ [cytosol] + Phosphate [cytosol] + Putrescine [cytosol]
   Genes: k141_58_11 or k141_58_13 or (k141_27_59 and k141_58_13) or (k141_58_11 and k141_58_12) or (k141_58_11 and k141_58_13) or (k141_115_69 and k141_58_12 and k141_58_13) or (k141_27_59 and k141_58_12 and k141_58_13) or (k141_58_11 and k141_58_12 and k141_58_13)
   Rhea 29995, 29996; MetaNetX MNXR103338

156. P methyltoluene passive diffusion
   P-methyltoluene [periplasm] -> P-methyltoluene [cytosol]
   MetaNetX MNXR103388

157. R 3 Hydroxy acid transport diffusion C50   periplasm
   3 Hydroxypentanoic acid [periplasm] <-> 3 Hydroxypentanoic acid [cytosol]

158. R 3 Hydroxy acid transport diffusion C70   periplasm
   3 hydroxyheptanoic acid [periplasm] <-> 3 hydroxyheptanoic acid [cytosol]

159. R 3 Hydroxyphenyl acid transport diffusion C100   periplasm
   3 Hydroxy 10 phenyldecanoic acid [periplasm] <-> 3 Hydroxy 10 phenyldecanoic acid [cytosol]

160. R 3 Hydroxyphenyl acid transport diffusion C50   periplasm
   3 Hydroxy 5 phenylpentanoic acic [periplasm] <-> 3 Hydroxy 5 phenylpentanoic acic [cytosol]

161. R 3 Hydroxyphenyl acid transport diffusion C60   periplasm
   3 Hydroxy 6 phenylhexanoic acid [periplasm] <-> 3 Hydroxy 6 phenylhexanoic acid [cytosol]

162. R 3 Hydroxyphenyl acid transport diffusion C70   periplasm
   3 Hydroxy 7 phenylheptanoic acid [periplasm] <-> 3 Hydroxy 7 phenylheptanoic acid [cytosol]

163. R 3 Hydroxyphenyl acid transport diffusion C80   periplasm
   3 Hydroxy 8 phenyloctanoic acid [periplasm] <-> 3 Hydroxy 8 phenyloctanoic acid [cytosol]

164. R 3 Hydroxyphenyl acid transport diffusion C90   periplasm
   3 Hydroxy 9 phenylnonanoic acid [periplasm] <-> 3 Hydroxy 9 phenylnonanoic acid [cytosol]

165. D-ribose transport via ABC system (periplasm), EC 3.6.3.17
   ATP [cytosol] + H2O [cytosol] + D-Ribose [periplasm] -> ADP [cytosol] + H+ [cytosol] + Phosphate [cytosol] + D-Ribose [cytosol]
   Genes: k141_48_93 or k141_58_158
   Rhea 29903, 29904; MetaNetX MNXR104034

166. L-rhamnose transport via proton symport (periplasm)
   H+ [periplasm] + L-Rhamnose [periplasm] -> H+ [cytosol] + L-Rhamnose [cytosol]
   Genes: k141_115_417
   Rhea 29947, 29948; MetaNetX MNXR104041

167. Salmochelin S4 transport via ABC system periplasm
   ATP [cytosol] + H2O [cytosol] + Salmochelin-S4 [cytosol] -> ADP [cytosol] + H+ [cytosol] + Phosphate [cytosol] + Salmochelin-S4 [periplasm]
   Genes: k141_115_45
   MetaNetX MNXR104260

168. Sulfite transport via ABC system (periplasm)
   ATP [cytosol] + H2O [cytosol] + Sulfite [periplasm] -> ADP [cytosol] + H+ [cytosol] + Phosphate [cytosol] + Sulfite [cytosol]
   Genes: k141_27_59 or k141_66_304
   MetaNetX MNXR104458

169. Sulfate transport via sodium symport
   Sodium [periplasm] + Sulfate [periplasm] -> Sodium [cytosol] + Sulfate [cytosol]
   Genes: k141_58_93

170. Sucrose transport via PEP:Pyr  (periplasm)
   Phosphoenolpyruvate [cytosol] + Sucrose [periplasm] -> Pyruvate [cytosol] + Sucrose 6-phosphate [cytosol]
   Genes: k141_58_255
   MetaNetX MNXR104643

171. D-tartrate transport via proton symport (3 H) (periplasm)
   3 H+ [periplasm] + D-tartrate [periplasm] -> 3 H+ [cytosol] + D-tartrate [cytosol]
   Genes: k141_18_466
   MetaNetX MNXR104725

172. Thymidine transport in via proton symport (periplasm)
   H+ [periplasm] + Thymidine [periplasm] -> H+ [cytosol] + Thymidine [cytosol]
   Genes: k141_81_7
   Rhea 29955, 29956; MetaNetX MNXR104818

173. L-threonine transport via ABC system (periplasm)
   ATP [cytosol] + H2O [cytosol] + L-Threonine [periplasm] -> ADP [cytosol] + H+ [cytosol] + Phosphate [cytosol] + L-Threonine [cytosol]
   Genes: k141_66_306 or (k141_58_158 and k141_66_306)
   MetaNetX MNXR104849

174. Trinitrotoluene transport via diffusion  periplasm to cytosol  irreversible
   2 4 6 Trinitrotoluene [periplasm] -> 2 4 6 Trinitrotoluene [cytosol]

175. Toluene transport via diffusion
   Toluene [periplasm] -> Toluene [cytosol]
   MetaNetX MNXR104917

176. Trehalose transport via PEP:Pyr PTS (periplasm), EC 2.7.1.69
   Phosphoenolpyruvate [cytosol] + Trehalose [periplasm] -> Pyruvate [cytosol] + Alpha,alpha'-Trehalose 6-phosphate [cytosol]
   Genes: k141_58_255
   MetaNetX MNXR104931

177. Tetracycline transport
   H+ [periplasm] + Tetracycline [periplasm] -> H+ [cytosol] + Tetracycline [cytosol]

178. Uracil transport in via proton symport (periplasm)
   H+ [periplasm] + Uracil [periplasm] -> H+ [cytosol] + Uracil [cytosol]
   Genes: k141_105_87 or k141_95_70
   Rhea 29239, 29240; MetaNetX MNXR105148

179. Urea transport via facilitate diffusion (periplasm)
   Urea [periplasm] <-> Urea [cytosol]
   Genes: k141_88_58
   Rhea 32799, 32800; MetaNetX MNXR105156

180. Uridine transport in via proton symport (periplasm)
   H+ [periplasm] + Uridine [periplasm] -> H+ [cytosol] + Uridine [cytosol]
   Genes: k141_81_7
   Rhea 29951, 29952; MetaNetX MNXR105166

181. L-valine transport via ABC system (periplasm)
   ATP [cytosol] + H2O [cytosol] + L-Valine [periplasm] -> ADP [cytosol] + H+ [cytosol] + Phosphate [cytosol] + L-Valine [cytosol]
   Genes: k141_120_82 or k141_18_37 or k141_66_306 or (k141_30_7 and k141_66_306) or (k141_58_158 and k141_66_306)
   Rhea 29803, 29804; MetaNetX MNXR105187

182. Xanthine transport in via proton symport (periplasm)
   H+ [periplasm] + Xanthine [periplasm] -> H+ [cytosol] + Xanthine [cytosol]
   Genes: k141_105_87 or k141_95_70
   Rhea 29663, 29664; MetaNetX MNXR105227

183. Xanthosine transport via proton symport (periplasm)
   H+ [periplasm] + Xanthosine [periplasm] -> H+ [cytosol] + Xanthosine [cytosol]
   Genes: k141_81_7
   Rhea 28939, 28940; MetaNetX MNXR105246

184. D-xylose transport in via proton symport (periplasm)
   H+ [periplasm] + D-Xylose [periplasm] -> H+ [cytosol] + D-Xylose [cytosol]
   Genes: k141_110_111 or k141_18_220 or k141_55_145
   Rhea 28959, 28960; MetaNetX MNXR105271

185. 4-hydroxybenzoate transport out via antiporter
   4-Hydroxybenzoate [cytosol] + H+ [periplasm] -> 4-Hydroxybenzoate [periplasm] + H+ [cytosol]
   Genes: k141_18_426

186. UHBZ1t LPAREN pp RPAREN
   4-Hydroxybenzoate [periplasm] + H+ [periplasm] -> 4-Hydroxybenzoate [cytosol] + H+ [cytosol]
   MetaNetX MNXR105109

187. Autoinducer-2 ABC transporter
   ATP [cytosol] + H2O [cytosol] + (2R,4S)-2-methyl-2,3,3,4-tetrahydroxytetrahydrofuran [periplasm] -> ADP [cytosol] + H+ [cytosol] + (2R,4S)-2-methyl-2,3,3,4-tetrahydroxytetrahydrofuran [cytosol] + Phosphate [cytosol]
   Genes: k141_58_158

188. Quorum signal AI-2 exporter
   (2R,4S)-2-methyl-2,3,3,4-tetrahydroxytetrahydrofuran [cytosol] -> (2R,4S)-2-methyl-2,3,3,4-tetrahydroxytetrahydrofuran [periplasm]

189. L-arabinose transport via proton symport (periplasm)
   L-Arabinose [periplasm] + H+ [periplasm] -> L-Arabinose [cytosol] + H+ [cytosol]
   Genes: k141_110_111
   MetaNetX MNXR95936

190. L-arabinose transport via proton antiport (periplasm)
   L-Arabinose [cytosol] + H+ [periplasm] -> L-Arabinose [periplasm] + H+ [cytosol]
   Genes: k141_98_20
   MetaNetX MNXR95937

191. Arsenate reversible transport via symport (periplasm)
   Arsenate [periplasm] + H+ [periplasm] -> Arsenate [cytosol] + H+ [cytosol]
   Genes: k141_49_46
   MetaNetX MNXR96074

192. Arsenate transporter via sodium antiport (periplasm)
   Arsenate [cytosol] + Sodium [periplasm] -> Arsenate [periplasm] + Sodium [cytosol]
   MetaNetX MNXR96075

193. Lysine/Cadaverine antiporter (periplasm)
   1,5-Diaminopentane [cytosol] + H+ [periplasm] + L-Lysine [periplasm] -> 1,5-Diaminopentane [periplasm] + H+ [cytosol] + L-Lysine [cytosol]
   MetaNetX MNXR96445

194. L-lysine transport out via proton antiport (cytoplasm to periplasm)
   H+ [periplasm] + L-Lysine [cytosol] -> H+ [cytosol] + L-Lysine [periplasm]
   Genes: k141_105_42
   MetaNetX MNXR101267

195. Cadmium (Cd+2) transport out via proton antiport (periplasm)
   Cadmium [cytosol] + H+ [periplasm] + Potassium [periplasm] -> Cadmium [periplasm] + H+ [cytosol] + Potassium [cytosol]
   Genes: k141_66_156 or (k141_105_93 and k141_48_95)
   MetaNetX MNXR96498

196. Ammonium transport out via K+ antiport (periplasm)
   Potassium [cytosol] + Ammonium [periplasm] -> Potassium [periplasm] + Ammonium [cytosol]
   Genes: k141_58_100
   MetaNetX MNXR101952

197. Cobalt transport out via proton antiporter (periplasm)
   Co2+ [cytosol] + H+ [periplasm] + Potassium [periplasm] -> Co2+ [periplasm] + H+ [cytosol] + Potassium [cytosol]
   Genes: k141_66_156 or (k141_105_93 and k141_48_95)
   MetaNetX MNXR96822

198. Iron(II) transport out via antiport (periplasm)
   Fe2+ [cytosol] + H+ [periplasm] + Potassium [periplasm] -> Fe2+ [periplasm] + H+ [cytosol] + Potassium [cytosol]
   Genes: k141_66_156 or (k141_105_93 and k141_48_95)
   MetaNetX MNXR99507

199. Iron (II) transport via ABC system (GTP) (periplasm)
   Fe2+ [periplasm] + GTP [cytosol] + H2O [cytosol] -> Fe2+ [cytosol] + GDP [cytosol] + H+ [cytosol] + Phosphate [cytosol]
   Genes: k141_120_148
   MetaNetX MNXR99502

200. H+/K+ gastric/non-gastric P-ATPase and ABC ATPase (periplasm), EC 3.6.3.10, 3.6.3.12
   ATP [cytosol] + H2O [cytosol] + Potassium [periplasm] -> ADP [cytosol] + H+ [periplasm] + Potassium [cytosol] + Phosphate [cytosol]
   Genes: k141_57_15 and k141_57_16 and k141_57_17
   Rhea 16777, 16778; MetaNetX MNXR100657

201. Nickel transport out via antiport (periplasm)
   H+ [periplasm] + Potassium [periplasm] + Nickel [cytosol] -> H+ [cytosol] + Potassium [cytosol] + Nickel [periplasm]
   Genes: k141_66_156 or (k141_105_93 and k141_48_95)
   MetaNetX MNXR101957

202. Zinc transport out via antiport (periplasm)
   H+ [periplasm] + Potassium [periplasm] + Zinc [cytosol] -> H+ [cytosol] + Potassium [cytosol] + Zinc [periplasm]
   Genes: k141_66_156 or (k141_105_93 and k141_48_95)
   MetaNetX MNXR105279

203. D-carnitine transport via ABC system (periplasm)
   ATP [cytosol] + D-Carnitine [periplasm] + H2O [cytosol] -> ADP [cytosol] + D-Carnitine [cytosol] + H+ [cytosol] + Phosphate [cytosol]
   Genes: k141_62_6 and k141_62_7
   MetaNetX MNXR96902

204. L-carnitine/D-carnitine antiporter (periplasm)
   D-Carnitine [cytosol] + L-Carnitine [periplasm] -> D-Carnitine [periplasm] + L-Carnitine [cytosol]
   MetaNetX MNXR96909

205. Chromate transport via ABC system (periplasm)
   ATP [cytosol] + Chromate [periplasm] + H2O [cytosol] -> ADP [cytosol] + Chromate [cytosol] + H+ [cytosol] + Phosphate [cytosol]
   Genes: k141_27_59 or k141_66_304
   MetaNetX MNXR96912

206. Chromate transport out via proton antiport (cytoplasm to periplasm)
   Chromate [cytosol] + H+ [periplasm] -> Chromate [periplasm] + H+ [cytosol]
   Genes: k141_120_10 and k141_18_416
   MetaNetX MNXR96913

207. L-cysteine export via ABC system (cytoplasm to periplasm), EC 3.6.3.21
   ATP [cytosol] + L-Cysteine [cytosol] + H2O [cytosol] -> ADP [cytosol] + L-Cysteine [periplasm] + H+ [cytosol] + Phosphate [cytosol]
   Genes: k141_26_19 or k141_58_61
   Rhea 29783, 29784; MetaNetX MNXR97026

208. L-cysteine uptake via ABC system (periplasm), EC 3.6.3.21
   ATP [cytosol] + L-Cysteine [periplasm] + H2O [cytosol] -> ADP [cytosol] + L-Cysteine [cytosol] + H+ [cytosol] + Phosphate [cytosol]
   Genes: k141_115_69
   Rhea 29783, 29784; MetaNetX MNXR97025

209. D-arabinose transport via proton symport (periplasm)
   D Arabinose [periplasm] + H+ [periplasm] -> D Arabinose [cytosol] + H+ [cytosol]
   Genes: k141_110_111
   MetaNetX MNXR97148

210. D-arabinose transport via proton antiport (periplasm)
   D Arabinose [cytosol] + H+ [periplasm] -> D Arabinose [periplasm] + H+ [cytosol]
   Genes: k141_98_20
   MetaNetX MNXR97149

211. Glycine betaine transport via ABC system (periplasm)
   ATP [cytosol] + Glycine betaine [periplasm] + H2O [cytosol] -> ADP [cytosol] + Glycine betaine [cytosol] + H+ [cytosol] + Phosphate [cytosol]
   Genes: k141_62_7 or (k141_62_6 and k141_62_7) or (k141_62_5 and k141_62_6 and k141_62_7)
   Rhea 32783, 32784; MetaNetX MNXR100314

212. Glycine betaine transport via proton antiport (periplasm)
   Glycine betaine [cytosol] + H+ [periplasm] -> Glycine betaine [periplasm] + H+ [cytosol]

213. Glycine transport in via sodium symport (periplasm)
   Glycine [periplasm] + Sodium [periplasm] -> Glycine [cytosol] + Sodium [cytosol]
   Genes: k141_95_67
   MetaNetX MNXR100351

214. Glycine transport via facillitated diffusion
   Glycine [cytosol] <-> Glycine [periplasm]
   Genes: k141_88_58

215. Guanosine transport in via proton symport (periplasm)
   Guanosine [periplasm] + H+ [periplasm] -> Guanosine [cytosol] + H+ [cytosol]
   Genes: k141_81_7
   MetaNetX MNXR100434

216. Guanosine transport out via proton antiport (periplasm)
   Guanosine [cytosol] + H+ [periplasm] -> Guanosine [periplasm] + H+ [cytosol]
   Genes: k141_84_89

217. Inosine transport in via proton symport (periplasm)
   H+ [periplasm] + Inosine [periplasm] -> H+ [cytosol] + Inosine [cytosol]
   Genes: k141_81_7
   Rhea 29963, 29964; MetaNetX MNXR100850

218. Inosine transport out via proton antiport (perisplasm)
   H+ [periplasm] + Inosine [cytosol] -> H+ [cytosol] + Inosine [periplasm]
   Genes: k141_84_89

219. Melibiose transport in via symport (periplasm)
   H+ [periplasm] + Melibiose [periplasm] -> H+ [cytosol] + Melibiose [cytosol]
   Genes: k141_18_220
   MetaNetX MNXR138587

220. Melibiose transport in via antiport (periplasm)
   H+ [periplasm] + Melibiose [cytosol] -> H+ [cytosol] + Melibiose [periplasm]
   Genes: k141_98_20
   MetaNetX MNXR138588

221. Manganese transport in via permease (no H+)
   Manganese [cytosol] -> Manganese [periplasm]
   Genes: k141_49_113

222. Manganese (Mn+2) transport in via proton symport (periplasm)
   H+ [periplasm] + Manganese [periplasm] -> H+ [cytosol] + Manganese [cytosol]
   Genes: k141_58_239 or k141_98_164
   Rhea 29007, 29008; MetaNetX MNXR101681

223. Protoheme transport via ABC system  periplasm to cytosol
   ATP [cytosol] + H2O [cytosol] + Protoheme [periplasm] -> ADP [cytosol] + H+ [cytosol] + Protoheme [cytosol] + Phosphate [cytosol]
   Genes: k141_102_319 and k141_110_311

224. Protoheme transport via ABC system (periplasm), EC 3.6.3.41
   ATP [cytosol] + H2O [cytosol] + Protoheme [cytosol] -> ADP [cytosol] + H+ [cytosol] + Protoheme [periplasm] + Phosphate [cytosol]
   Genes: k141_120_82
   Rhea 19261, 19262; MetaNetX MNXR102624

225. Spermidine transport via ABC system (periplasm), EC 3.6.3.31
   ATP [cytosol] + H2O [cytosol] + Spermidine [periplasm] -> ADP [cytosol] + H+ [cytosol] + Phosphate [cytosol] + Spermidine [cytosol]
   Genes: k141_58_11 or (k141_58_11 and k141_58_12) or (k141_58_11 and k141_58_12 and k141_58_13)
   Rhea 29999, 30000; MetaNetX MNXR104494

226. Spermidine transport out via proton antiport (periplasm)
   H+ [periplasm] + Spermidine [cytosol] -> H+ [cytosol] + Spermidine [periplasm]
   Rhea 28735, 28736; MetaNetX MNXR104497

Subsystem: Transport, Inner Membrane